Exchange and demand reactions in an organism or community that the file does not name
Subsystem of B_dorei (behzadk/ParaGEM), a genome-scale metabolic model of an organism or community that the file does not name. It holds 156 reactions.

Boundary reactions, extracellular space, both ways: D-Glucose; H2O; 2',3'-Cyclic AMP; 2',3'-Cyclic CMP; 2',3'-Cyclic GMP; 2',3'-Cyclic UMP; H+; 2-Phosphoglycolate; L-Leucine; 3-Methylbutanoic acid; L-Alanine; Chloride; 6-Phospho-D-gluconate; L-Arabinose; L Arabinitol; 4-Aminobutanoate; Acetaldehyde; Acetate; Choline; Phosphate; Adenosine; Inosine; Ammonium; Adenine; L-Malate; D-Alanyl-D-alanine; L-Asparagine; L-Cysteine; D-Alanine; L-Glutamine; L-Arginine; Cys-Gly; Maltose; Maltotriose; Starch n=1200 repeat units (300 repeat units amylose, 900 repeat units amylopectin, corresponds to potatoe starch); Amylose (n=300 repeat units, alpha-1,4-glc); N-Acetyl-D-glucosamine(anhydrous)N-Acetylmuramic acid; D Arabinose; Fe3+; L-Aspartate; L-Phenylalanine; Arsenite; Arsenate; Potassium; Methanol; Butyrate (n-C4:0); Calcium; Cellulose (n=6 repeating units); Choline sulfate; Chorismate; Citrate; Magnesium; Mn2+; Co2+; Zinc; Succinate; Formate; CO2; Cu2+; L-Glutamate; Cytidine; Deoxyadenosine; Deoxyinosine; Decanoate (n-C10:0); Deoxycytidine; Deoxyguanosine; Dihydroxyacetone; D-Lactate; Deoxyribose; Deoxyuridine; D-Galacturonate; Hexadecenoate (n-C16:1); Tetradecanoate (n-C14:0); Ethanolamine; Ethanol; H2; Fe2+; Enterochelin; Fe-enterobactin; Folate; L-Fucose; Fumarate; Sn-Glycero-3-phosphoethanolamine; D-Galactose; Beta D-Galactose; Galactomannan(n=4 repeat units mannose, alpha-1,4 man); Galactomannan (n=600 repeat units mannose, alpha-1,4 man); Galactomannan(n=6 repeat units mannose, alpha-1,4 man); Galactitol; D-Glucuronate; Beta-1,3/1,4-glucan (Barley, n=6, Glc beta1->3,4 Glc); Beta-1,3/1,4-glucan (Barley, n=4, Glc beta1->3,4 Glc); Glycolate; Glycogen (n=1500 repeat units) (glc alpha 1,4/6 glc); Glycerol; Guanosine; Guanine; Hydrogen sulfide; L-Histidine; 4-Hydroxyphenylacetate; Hypoxanthine; Isobutyrate; L-Isoleucine; Myo-Inositol; Alpha L Arabinan; Lactose; L-alanine-L-glutamate; L-Lactate; Laminaribiose; Laminarin (n=30 repeat units, beta -1,3 glc); L-Lyxose; Mannotetraose; L-Methionine Sulfoxide; L-methionine-R-sulfoxide; Nitrous oxide; Nitrite; Nitrate; Nitric oxide; Uridine; Undecaprenyl diphosphate galactose-rhamnose-mannose-abequose-acetyl; Octanoate (n-C8:0); Phenylacetic acid; Propionate (n-C3:0); L-Prolinylglycine; Pullulan (n=1200 repeat units, alpha-1,4 and alph-1,6 bounds); Pyridoxal; Pyruvate; Sulfate; Raffinose; Ribitol; Spermidine; Urea; L-Rhamnose; Salmochelin-S4-Fe-III; Salmochelin-S4; D-Sorbitol; Sulfur; D-tartrate; Thymidine; Thymine; L-Threonine O-3-phosphate; Tmp; Toluene; Trehalose; Xanthine; Xanthosine; Xylan (12 backbone units, 3 glcur side chain); Xylan (4 backbone units, 1 glcur side chain); Xylan (8 backbone units, 2 glcur side chain); Xylotriose.
Boundary reactions, extracellular space, both ways: D-Xylose; Xylobiose.
Boundary reactions, cytosol, leaves the system: 4-Hydroxy-benzyl alcohol; 5'-deoxyribose; 4-hydroxy-5-methyl-3(2H)-furanone; Lipoate (protein bound).